Pathway: beta-Lactam resistance - Rickettsia prowazekii RpGvF24
KEGG pathway rpv01501
Organism: Rickettsia prowazekii RpGvF24 (Prokaryotes > Bacteria > Alphaproteobacteria > Rickettsia)
Projected from a reference pathway through KEGG orthologs, so not all of it need apply to this organism.
Class: Human Diseases > Drug resistance: antimicrobial

The beta-lactam antibiotics are the most widely used group of antibiotics, which exert their effect by interfering with the structural crosslinking of peptidoglycans in bacterial cell walls. Over the past decades, a rapid increase in the number of beta-lactam-resistant clinical isolates is observed. Bacterial resistance to beta-lactam antibiotics can be achieved by any of the following strategies: producing inactivating enzymes called beta-lactamases, altering the beta-lactam targets of penicillin-binding proteins (PBPs), reducing transport of beta-lactams into the periplasmic space via changes in porins, and using the mechanisms for exclusion of beta-lactams by way of efflux pumps. Resistance may result from intrinsic properties of organisms, through gene mutations, and through plasmid- and transposon-specified genes.

[Interactions and regulation (reference wiring, genes placed by orthology)]
beta-Lactam antibiotics inhibits MA7_03905 [mrcA], MA7_02705 [mrdA], MA7_02715 [ftsI] and MA7_01090 [tolC].
beta-Lactam antibiotics indirectly activates MA7_02300 [ampG].

[Genes]
MA7_02300: muropeptide permease AmpG [K08218]
MA7_01090: outer membrane protein tolC precursor [K12340]
MA7_03905: penicillin-binding protein 1A (mrcA) [K05366; EC 2.4.99.28, 3.4.16.4]
MA7_02705: penicillin-binding protein [K05515; EC 3.4.16.4]
MA7_02715: penicillin-binding protein [K03587; EC 3.4.16.4]
